EMBL GEMs Streptomyces albus DSM 41398: Murein Recycling
Organism: Streptomyces albus DSM 41398
14 reactions and 13 genes.
The model file names no subsystems; reactions are grouped by the subsystem or pathway that their identifiers have in BiGG, VMH, KEGG or MetaCyc, so a group may be only a fragment of its pathway.

reaction | equation | compartment | EC | gene rule | PMID
D-alanine-D-alanine dipeptidase | D-Alanyl-D-alanine + H2O -> 2 D-Alanine | cytosol | 3.4.13.22 | WP_040256325.1 or WP_078845138.1 | -
Murein D,D-endopeptidase (murein5px4p) (periplasm) | H2O + Two disacharide linked murein units, pentapeptide crosslinked tetrapeptide (A2pm->D-ala) (middle of chain) -> Two linked disacharide pentapeptide and tetrapeptide murein units (uncrosslinked, middle of chain) | periplasm | - | WP_078844926.1 or WP_078845465.1 | -
Murein D,D-endopeptidase (murein4px4px4p) (periplasm) | H2O + Three disacharide linked murein units (tetrapeptide crosslinked tetrapeptide (A2pm->D-ala) & tetrapeptide corsslinked tetrapeptide (A2pm->D-ala)) (middle of chain) -> Three disacharide linked murein units (tetrapeptide crosslinked tetrapeptide (A2pm->D-ala), one uncrosslinked tetrapaptide) (middle of chain) | periplasm | - | WP_078844926.1 or WP_078845465.1 | -
Murein lytic transglycosylase (murein4px4p4p) (periplasm) | Three disacharide linked murein units (tetrapeptide crosslinked tetrapeptide (A2pm->D-ala), one uncrosslinked tetrapaptide) (middle of chain) -> N-Acetyl-D-glucosamine(anhydrous)N-Acetylmuramyl-tetrapeptide + Two disacharide linked murein units, tetrapeptide corsslinked tetrapeptide (A2pm->D-ala) (middle of chain) | periplasm | - | WP_040251919.1 | -
N-Acetyl-D-glucosamine(anhydrous)N-Acetylmuramyl-tetrapeptide amidase (periplasm) | N-Acetyl-D-glucosamine(anhydrous)N-Acetylmuramyl-tetrapeptide + H2O -> L-alanine-D-glutamate-meso-2,6-diaminoheptanedioate-D-alanine + N-Acetyl-D-glucosamine(anhydrous)N-Acetylmuramic acid | periplasm | - | WP_040251700.1 | -
GlcNAc-anhMurNAc transport in via proton symport (periplasm) | N-Acetyl-D-glucosamine(anhydrous)N-Acetylmuramic acid [periplasm] + H+ [periplasm] -> N-Acetyl-D-glucosamine(anhydrous)N-Acetylmuramic acid [cytosol] + H+ [cytosol] | several | - | - | -
N-Acetyl-D-glucosamine(anhydrous)N-Acetylmuramyl beta -1,4-N-acetylglucosaminidase | N-Acetyl-D-glucosamine(anhydrous)N-Acetylmuramic acid + H2O -> N-Acetyl-D-glucosamine + 1,6-anhydrous-N-Acetylmuramate | cytosol | - | WP_040256124.1 | -
N-acetylglucosamine kinase | N-Acetyl-D-glucosamine + ATP -> N-Acetyl-D-glucosamine 6-phosphate + ADP + H+ | cytosol | 2.7.1.59 | - | -
1,6-anhydrous-N-Acetylmuramate kinase | 1,6-anhydrous-N-Acetylmuramate + ATP + H2O -> N-acetylmuramate 6-phosphate + ADP + H+ | cytosol | - | WP_040249080.1 | -
Murein D,D-endopeptidase (murein4px4p) (periplasm) | H2O + Two disacharide linked murein units, tetrapeptide corsslinked tetrapeptide (A2pm->D-ala) (middle of chain) -> Two linked disacharide tetrapeptide murein units (uncrosslinked, middle of chain) | periplasm | - | WP_078844926.1 or WP_078845465.1 | -
Murein lytic transglycosylase (murein4p4p) (periplasm) | Two linked disacharide tetrapeptide murein units (uncrosslinked, middle of chain) -> 2 N-Acetyl-D-glucosamine(anhydrous)N-Acetylmuramyl-tetrapeptide | periplasm | - | WP_040251919.1 | -
Murein L,D-endopeptidase (murein5px3p) (periplasm) | H2O + Two disacharide linked murein units, pentapeptide corsslinked tripeptide (A2pm->A2pm) (middle of chain) -> Two linked disacharide pentapeptide and tripeptide murein units (uncrosslinked, middle of chain) | periplasm | - | WP_040246146.1 or WP_040247611.1 or WP_040256959.1 or WP_052483268.1 or WP_078844758.1 | -
Murein lytic transglycosylase (murein4p3p) (periplasm) | Two linked disacharide tetrapeptide and tripeptide murein units (uncrosslinked, middle of chain) -> N-Acetyl-D-glucosamine(anhydrous)N-Acetylmuramyl-tripeptide + N-Acetyl-D-glucosamine(anhydrous)N-Acetylmuramyl-tetrapeptide | periplasm | - | WP_040251919.1 | -
N-Acetyl-D-glucosamine(anhydrous)N-Acetylmuramyl-tripeptide amidase (periplasm) | N-Acetyl-D-glucosamine(anhydrous)N-Acetylmuramyl-tripeptide + H2O -> L-alanine-D-glutamate-meso-2,6-diaminoheptanedioate + N-Acetyl-D-glucosamine(anhydrous)N-Acetylmuramic acid | periplasm | - | WP_040251700.1 | -